Carbohydrates and related molecules in an organism or community that the file does not name
Subsystem of lane122s000540_bin.1.p (franciscozorrilla/soil_auxo), a genome-scale metabolic model of an organism or community that the file does not name. It holds 12 reactions and 10 genes.
The model file names no subsystems; reactions are grouped by the subsystem or pathway that their identifiers have in BiGG, VMH, KEGG or MetaCyc, so a group may be only a fragment of its pathway.

1. Aldehyde dehydrogenase  propanal  NAD (ALDD3)
   H2O + NAD+ + Propanal → 2 H+ + NADH + Propionate (n-C3:0)  (cytosol)
   Genes: NODE_100_length_19822_cov_16_453836_2 or NODE_55_length_44762_cov_16_567036_34
   MetaNetX MNXR95751

2. Aldehyde dehydrogenase  aminoacetaldehyde  NAD (ALDD31_1)
   Aminoacetaldehyde C2H5NO + H2O + NAD+ → Glycine + 2 H+ + NADH  (cytosol)
   Genes: NODE_100_length_19822_cov_16_453836_2 or NODE_55_length_44762_cov_16_567036_34
   MetaNetX MNXR95752

3. Aldehyde dehydrogenase  methylmalonate semialdehyde  NAD (ALDD4x)
   H2O + S Methylmalonate semialdehyde + NAD+ → 2 H+ + Methylmalonate + NADH  (cytosol)
   Genes: NODE_100_length_19822_cov_16_453836_2 or NODE_55_length_44762_cov_16_567036_34
   MetaNetX MNXR95756

4. Aldehyde dehydrogenase  hexanal  NAD (ALDD6), EC 1.2.1.3, 1.2.1.36, 1.2.1.48, 1.2.1.5
   H2O + Hexanal + NAD+ → 2 H+ + Hexanoate (n-C6:0) + NADH  (cytosol)
   Genes: NODE_100_length_19822_cov_16_453836_2 or NODE_55_length_44762_cov_16_567036_34
   MetaNetX MNXR95758

5. FORAMD, EC 3.5.1.49
   Formamide + H2O → Formate + Ammonium  (cytosol)
   Genes: NODE_31_length_80484_cov_15_098723_49 or NODE_3_length_236064_cov_15_138711_30
   Rhea 21948, 21949; KEGG R00524; MetaNetX MNXR99615

6. Galactarate dehydratase (GALCTD_1), EC 4.2.1.42
   D Galactarate → 5 Dehydro 4 deoxy D glucarate + H2O  (cytosol)
   Genes: NODE_71_length_35393_cov_14_418960_25
   Rhea 16005, 16006; KEGG R05608; MetaNetX MNXR99955

7. 5 dehydro 4 deoxyglucarate dehydratase (D4DGCD)
   5 Dehydro 4 deoxy D glucarate + H+ → 2 5 Dioxopentanoate + CO2 + H2O  (cytosol)
   Genes: NODE_71_length_35393_cov_14_418960_24
   MetaNetX MNXR97069

8. 5 dehydro 4 deoxyglucarate aldolase (GLCRAL_1), EC 4.1.2.20
   5 Dehydro 4 deoxy D glucarate → 2 Hydroxy 3 oxopropanoate + Pyruvate  (cytosol)
   Rhea 27726, 27727; KEGG R02754; MetaNetX MNXR100219

9. 2 hydroxy 3 oxopropionate reductase  NAD (HOXPRx), EC 1.1.1.60
   (R)-Glycerate + NAD+ ⇌ 2 Hydroxy 3 oxopropanoate + H+ + NADH  (cytosol)
   Genes: NODE_123_length_13322_cov_16_961872_5
   Rhea 18845, 18846; KEGG R01745; MetaNetX MNXR100682

10. Glucarate dehydratase (GLCRD_1), EC 4.2.1.40
   D-Glucarate → 5 Dehydro 4 deoxy D glucarate + H2O  (cytosol)
   Genes: NODE_3_length_236064_cov_15_138711_18
   Rhea 14573, 14574; KEGG R02752; MetaNetX MNXR100220

11. Inositol catabolic reactions  lumped (INSCR)
   2-Inosose + ATP → ADP + Dihydroxyacetone phosphate + 2 H+ + Malonate semialdehyde  (cytosol)
   Genes: NODE_33_length_72733_cov_15_366962_31
   MetaNetX MNXR100843

12. Tartrate decarboxylase (TARTDC), EC 4.1.1.73
   H+ + L-tartrate → CO2 + (R)-Glycerate  (cytosol)
   Genes: NODE_2_length_257343_cov_15_706751_80
   Rhea 13317, 13318; KEGG R01751; MetaNetX MNXR104719